# Amino sugar and nucleotide sugar metabolism - Halomonas sp. 'Soap Lake #7'
KEGG pathway haso00520
Organism: Halomonas sp. 'Soap Lake #7' (Prokaryotes > Bacteria > other Gammaproteobacteria > Halomonas)
The steps and any description are KEGG's general ones. This genome's genes are matched to them by orthology.
Only part of this genome's gene assignments is listed here.
Class: Metabolism > Glycan biosynthesis and metabolism

UDP-MurNAc biosynthesis, Fru-6P => UDP-MurNAc (module M00995, complete in this genome)
(1) D-Fructose 6-phosphate => D-Glucosamine 6-phosphate. L-Glutamine + D-Fructose 6-phosphate <=> L-Glutamate + D-Glucosamine 6-phosphate (R00768, EC 2.6.1.16). Catalysed by glutamine---fructose-6-phosphate transaminase (isomerizing): B2G49_03205, B2G49_18825.
(2) D-Glucosamine 6-phosphate <=> alpha-D-Glucosamine 1-phosphate. alpha-D-Glucosamine 1-phosphate <=> D-Glucosamine 6-phosphate (R02060, EC 5.4.2.10). Catalysed by phosphoglucosamine mutase: B2G49_20910.
(3) alpha-D-Glucosamine 1-phosphate => N-Acetyl-alpha-D-glucosamine 1-phosphate. Acetyl-CoA + alpha-D-Glucosamine 1-phosphate <=> CoA + N-Acetyl-alpha-D-glucosamine 1-phosphate (R05332, EC 2.3.1.157). Catalysed by bifunctional UDP-N-acetylglucosamine pyrophosphorylase / glucosamine-1-phosphate N-acetyltransferase: B2G49_18830.
(4) N-Acetyl-alpha-D-glucosamine 1-phosphate => UDP-N-acetyl-alpha-D-glucosamine. UTP + N-Acetyl-alpha-D-glucosamine 1-phosphate <=> Diphosphate + UDP-N-acetyl-alpha-D-glucosamine (R00416, EC 2.7.7.23). Catalysed by bifunctional UDP-N-acetylglucosamine pyrophosphorylase / glucosamine-1-phosphate N-acetyltransferase: B2G49_18830.
(5) UDP-N-acetyl-alpha-D-glucosamine => UDP-N-acetyl-3-(1-carboxyvinyl)-D-glucosamine. Phosphoenolpyruvate + UDP-N-acetyl-alpha-D-glucosamine <=> UDP-N-acetyl-3-(1-carboxyvinyl)-D-glucosamine + Orthophosphate (R00660, EC 2.5.1.7). Catalysed by UDP-N-acetylglucosamine 1-carboxyvinyltransferase: B2G49_05170.
(6) UDP-N-acetyl-3-(1-carboxyvinyl)-D-glucosamine => UDP-N-acetylmuramate. UDP-N-acetylmuramate + NAD+ <=> UDP-N-acetyl-3-(1-carboxyvinyl)-D-glucosamine + NADH + H+ (R03191, EC 1.3.1.98). Catalysed by UDP-N-acetylmuramate dehydrogenase: B2G49_05425. Alternatively: UDP-N-acetylmuramate + NADP+ <=> UDP-N-acetyl-3-(1-carboxyvinyl)-D-glucosamine + NADPH + H+ (R03192, EC 1.3.1.98). Catalysed by UDP-N-acetylmuramate dehydrogenase: B2G49_05425.

UDP-MurNAc biosynthesis, anhMurNAc => UDP-MurNAc (module M00996, complete in this genome)
(1) 1,6-Anhydro-N-acetyl-beta-muramate => N-Acetylmuramic acid 6-phosphate. ATP + 1,6-Anhydro-N-acetyl-beta-muramate + H2O <=> ADP + N-Acetylmuramic acid 6-phosphate (R12755, EC 2.7.1.170). Catalysed by anhydro-N-acetylmuramic acid kinase: B2G49_14520.
(2) N-Acetylmuramic acid 6-phosphate => N-Acetylmuramate. N-Acetylmuramic acid 6-phosphate + H2O <=> N-Acetylmuramate + Orthophosphate (R11785, EC 3.1.3.105). Catalysed by N-acetyl-D-muramate 6-phosphate phosphatase: B2G49_07155.
(3) N-Acetylmuramate => N-Acetylmuramic acid alpha-1-phosphate. N-Acetylmuramate + ATP <=> N-Acetylmuramic acid alpha-1-phosphate + ADP (R11024, EC 2.7.1.221). Catalysed by N-acetylmuramate 1-kinase: B2G49_12475.
(4) N-Acetylmuramic acid alpha-1-phosphate => UDP-N-acetylmuramate. N-Acetylmuramic acid alpha-1-phosphate + UTP <=> UDP-N-acetylmuramate + Diphosphate (R11025, EC 2.7.7.99). Catalysed by N-acetyl-alpha-D-muramate 1-phosphate uridylyltransferase: B2G49_12480.

UDP-Glc biosynthesis, Glc => UDP-Glc (module M00549, complete in this genome)
(1) alpha-D-Glucose => alpha-D-Glucose 6-phosphate. ATP + alpha-D-Glucose <=> ADP + alpha-D-Glucose 6-phosphate (R01786, EC 2.7.1.2). Catalysed by glucokinase: B2G49_09530.
(2) alpha-D-Glucose 6-phosphate <=> D-Glucose 1-phosphate. D-Glucose 1-phosphate <=> alpha-D-Glucose 6-phosphate (R00959, EC 5.4.2.2). Catalysed by phosphoglucomutase: B2G49_04370; phosphomannomutase / phosphoglucomutase: B2G49_14035.
(3) D-Glucose 1-phosphate <=> UDP-glucose. UTP + D-Glucose 1-phosphate <=> Diphosphate + UDP-glucose (R00289, EC 2.7.7.9). Catalysed by UTP--glucose-1-phosphate uridylyltransferase: B2G49_04375.

GDP-Man biosynthesis, Man => GDP-Man (module M01015, partly present)
(1) D-Mannose => D-Mannose 6-phosphate. Reaction R01326.
(2) D-Mannose 6-phosphate <=> D-Mannose 1-phosphate (R01818, EC 5.4.2.8). Catalysed by phosphomannomutase / phosphoglucomutase: B2G49_14035.
(3) D-Mannose 1-phosphate <=> GDP-mannose. GTP + D-Mannose 1-phosphate <=> Diphosphate + GDP-mannose (R00885, EC 2.7.7.13). Catalysed by mannose-1-phosphate guanylyltransferase: B2G49_02840.

Further reactions
- UDP-glucose => UDP-glucuronate. UDP-glucose + H2O + 2 NAD+ <=> UDP-glucuronate + 2 NADH + 2 H+ (R00286, EC 1.1.1.22). Catalysed by UDPglucose 6-dehydrogenase: B2G49_04180, B2G49_07165.
- UDP-glucose <=> UDP-alpha-D-galactose (R00291, EC 5.1.3.2). Catalysed by UDP-glucose 4-epimerase: B2G49_04145.
- N-Acetyl-D-glucosamine 6-phosphate => D-Glucosamine 6-phosphate. N-Acetyl-D-glucosamine 6-phosphate + H2O <=> D-Glucosamine 6-phosphate + Acetate (R02059, EC 3.5.1.25). Catalysed by N-acetylglucosamine-6-phosphate deacetylase: B2G49_03200.
- N-Acetyl-D-glucosamine => N-Acetyl-D-glucosamine 6-phosphate. Protein N(pi)-phospho-L-histidine + N-Acetyl-D-glucosamine <=> Protein histidine + N-Acetyl-D-glucosamine 6-phosphate (R05199, EC 2.7.1.193). Catalysed by N-acetylglucosamine PTS system EIICBA or EIICB component: B2G49_03215.
- N-Acetyl-D-glucosamine => N-Acetyl-alpha-D-glucosamine 1-phosphate. N-Acetyl-D-glucosamine + ATP <=> N-Acetyl-alpha-D-glucosamine 1-phosphate + ADP (R08968, EC 2.7.1.162, 2.7.1.-). Catalysed by N-acetylmuramate 1-kinase: B2G49_12475.
- Chitobiose => N-Acetyl-D-glucosamine. Chitobiose + H2O <=> 2 N-Acetyl-D-glucosamine (R00022, EC 3.2.1.52). Catalysed by beta-N-acetylhexosaminidase: B2G49_08130; hexosaminidase: B2G49_03225.
- alpha-D-Glucose 6-phosphate <=> beta-D-Fructose 6-phosphate (R02740, EC 5.3.1.9). Catalysed by glucose-6-phosphate isomerase: B2G49_04840, B2G49_09685.
- alpha-D-Glucose 6-phosphate <=> D-Fructose 6-phosphate (R13199, EC 5.3.1.9). Catalysed by glucose-6-phosphate isomerase: B2G49_04840, B2G49_09685.
- D-Glucose 1-phosphate => dTDP-glucose. dTTP + D-Glucose 1-phosphate <=> Diphosphate + dTDP-glucose (R02328, EC 2.7.7.24). Catalysed by glucose-1-phosphate thymidylyltransferase: B2G49_04200, B2G49_21055.
- D-Fructose => D-Fructose 6-phosphate. ATP + D-Fructose <=> ADP + D-Fructose 6-phosphate (R00760, EC 2.7.1.4). Catalysed by fructokinase: B2G49_09540.

Modules complete in this genome
- UDP-Glc biosynthesis, Glc => UDP-Glc (M00549)
- UDP-GlcNAc biosynthesis, prokaryotes, Fru-6P => UDP-GlcNAc (M00909)
- UDP-MurNAc biosynthesis, Fru-6P => UDP-MurNAc (M00995)
- UDP-MurNAc biosynthesis, anhMurNAc => UDP-MurNAc (M00996)
